One subsystem of 1658109.0 (lanl/friendlyNets), a genome-scale metabolic model of Candidatus Stoquefichus sp. SB1: 15 reactions and 36 genes.
The model file names no subsystems; reactions are grouped by the subsystem or pathway that their identifiers have in BiGG, VMH, KEGG or MetaCyc, so a group may be only a fragment of its pathway.

reaction | equation | compartment | EC | gene rule | PMID
UDPglucose 4-epimerase | UDP-glucose ⇌ UDP-galactose | cytosol | 5.1.3.2 | WP_050635416.1 or WP_050638030.1 or WP_050636210.1 or WP_050637180.1 | -
UDP-D-galactopyranose furanomutase | UDP-galactose ⇌ UDP-D-galacto-1,4-furanose | cytosol | 5.4.99.9 | WP_232780332.1 | -
UDPglucose:alpha-D-galactose-1-phosphate uridylyltransferase | UDP-glucose + D-Galactose 1-phosphate ⇌ UDP-galactose + Glucose-1-phosphate | cytosol | 2.7.7.12 | WP_050637513.1 | -
Protein-N(pai)-phosphohistidine:sugar N(pai)-phosphotransferase | Dulcose + Protein N-pros-phosphohistidine ⇌ Galactitol 1-phosphate + Protein histidine | cytosol | 2.7.1.69 | WP_198527292.1 or WP_050637797.1 or WP_050637934.1 or WP_050637991.1 or WP_050637933.1 or WP_198527292.1 or WP_050637796.1 or WP_050638384.1 or WP_232780372.1 or WP_050638101.1 or WP_050638103.1 or WP_050637935.1 or WP_198527292.1 or WP_050637798.1 or WP_050638104.1 or WP_050638102.1 | -
Galactitol-1-phosphate:NAD oxidoreductase | NAD + Galactitol 1-phosphate ⇌ NADH + H+ + D-Tagatose 6-phosphate | cytosol | 1.1.1.-, 1.1.1.251 | WP_050638105.1 | -
ATP:D-tagatose-6-phosphate 1-phosphotransferase | D-Tagatose 6-phosphate + ATP → D-Tagatose 1,6-biphosphate + ADP + H+ | cytosol | 2.7.1.11, 2.7.1.144, 2.7.1.56 | WP_050638106.1 or WP_050635750.1 or WP_050636898.1 or WP_050635852.1 or WP_050636296.1 | -
D-tagatose 1,6-bisphosphate D-glyceraldehyde-3-phosphate-lyase (glycerone-phosphate-forming) | D-Tagatose 1,6-biphosphate ⇌ Glycerone-phosphate + Glyceraldehyde3-phosphate | cytosol | 4.1.2.40 | WP_232780407.1 or WP_050638107.1 | -
N-Acetyl-D-galactosamine 6-phosphate amidohydrolase | N-Acetyl-D-galactosamine 6-phosphate + H2O ⇌ D-Galactosamine 6-phosphate + Acetate | cytosol | 3.5.1.25 | WP_050635712.1 or WP_050637606.1 or WP_050638386.1 | -
a-galactosidase (stachyose) | Stachyose + H2O → Galactose + Melitose | cytosol | 3.2.1.22 | WP_050637158.1 | -
melibiose galactohydrolase | H2O + Melibiose ⇌ D-Glucose + Galactose | cytosol | 3.2.1.22 | WP_050637158.1 | -
ATP:D-galactose 1-phosphotransferase | ATP + Galactose → ADP + H+ + D-Galactose 1-phosphate | cytosol | 2.7.1.6 | WP_050637515.1 | -
UTP:alpha-D-galactose-1-phosphate uridylyltransferase | D-Galactose 1-phosphate + UTP → PPi + UDP-galactose | cytosol | 2.7.7.10 | WP_050637513.1 | -
Raffinose galactohydrolase | Melitose + H2O → Sucrose + Galactose | cytosol | 3.2.1.22 | WP_050637158.1 | -
sucrose glucohydrolase | Sucrose + H2O → D-Glucose + D-Fructose | cytosol | 3.2.1.10, 3.2.1.20, 3.2.1.48 | WP_050637163.1 or WP_050637715.1 or WP_050637716.1 | -
rxn03838 | Manninotriose + H2O → Galactose + Melibiose | cytosol | 3.2.1.22 | WP_050637158.1 | -

Subsystem: Galactose metabolism